Bacteroides sp. 4_3_47FAA (cgj-tang/MAMBO_MCMC_run): Methionine and cysteine metabolism
Organism: Bacteroides sp.
6 reactions and 10 genes.
The model file names no subsystems; reactions are grouped by the subsystem or pathway that their identifiers have in BiGG, VMH, KEGG or MetaCyc, so a group may be only a fragment of its pathway.

1. S-adenosylhomocysteine nucleosidase reversible (AHCYSNS_r), EC 3.2.2.9
   S-Adenosyl-L-homocysteine + H2O ⇌ Adenine + S-Ribosyl-L-homocysteine  (cytosol)
   Genes: 0000000.0.peg.235 [g69]

2. L-methionine-S-oxide reductase, reversible (METSOXR1r), EC 1.8.4.13, 1.8.4.14
   L-Methionine Sulfoxide + Reduced thioredoxin ⇌ H2O + L-methionine + Oxidized thioredoxin  (cytosol)
   Genes: 0000000.0.peg.2347 [g458]

3. 5-MethyltetrahydrofolateL-homocysteine S-methyltransferase (METSr), EC 2.1.1.13
   5-Methyltetrahydrofolate + L-homocysteine ⇌ H+ + L-methionine + 5,6,7,8-Tetrahydrofolate  (cytosol)
   Genes: 457394.3.peg.1997 [g459] or 457394.3.peg.2512 [g460]

4. cysteine synthase (Thiosulfate) (CYSS3r), EC 2.5.1.47
   O-Acetyl-L-serine + Reduced thioredoxin + thiosulfate(2-) ⇌ acetate + L-cysteine + H+ + Sulfite + Oxidized thioredoxin  (cytosol)
   Genes: 457394.3.peg.2970 [g190]

5. Serine acetyltransferase (EC 2.3.1.30) (SERATi)
   Acetyl-CoA + L-serine → O-Acetyl-L-serine + CoA  (cytosol)
   Genes: 457394.3.peg.2198 [g622] or 457394.3.peg.3690 [g623] or 457394.3.peg.664 [g624] or 457394.3.peg.859 [g625]

6. L-serine ammonia-lyase Glycine, serine and threonine metabolism EC:4.3.1.17 (r0060)
   L-serine → Ammonium + pyruvate  (cytosol)
   Genes: 0000000.0.peg.3648 [g814]

Genes: 0000000.0.peg.235, 457394.3.peg.2970, 0000000.0.peg.2347, 457394.3.peg.1997, 457394.3.peg.2512, 457394.3.peg.2198, 457394.3.peg.3690, 457394.3.peg.664, 457394.3.peg.859, 0000000.0.peg.3648